# Metabolic pathways - Blattabacterium sp. DPU (part 3 of 3)
KEGG pathway blad01100
Organism: Blattabacterium sp. DPU (Prokaryotes > Bacteria > Bacteroidota > Blattabacterium)
Derived from the reference map by orthology, which does not show that the pathway is active here.

## Further reactions
Oxaloacetate <=> L-Aspartate. L-Aspartate + 2-Oxoglutarate <=> Oxaloacetate + L-Glutamate (R00355, EC 2.6.1.1). Catalysed by aspartate aminotransferase: G9C01_02045.
Anthraniloyl-CoA <=> 2-Methylquinolin-4-ol. Anthraniloyl-CoA + 2 Malonyl-CoA <=> 2-Methylquinolin-4-ol + 3 CO2 + 3 CoA (R12049, EC 2.3.1.-). Catalysed by acyl carrier protein: G9C01_00695.
Indoleglycerol phosphate <=> Indole. Indoleglycerol phosphate <=> Indole + D-Glyceraldehyde 3-phosphate (R02340, EC 4.2.1.20). Catalysed by tryptophan synthase alpha chain: G9C01_02400; tryptophan synthase beta chain: trpB.
10-Formyltetrahydrofolate <=> 5,10-Methenyltetrahydrofolate. 5,10-Methenyltetrahydrofolate + H2O <=> 10-Formyltetrahydrofolate + H+ (R01655, EC 3.5.4.9). Catalysed by methylenetetrahydrofolate dehydrogenase (NADP+) / methenyltetrahydrofolate cyclohydrolase: G9C01_02480.
5,10-Methenyltetrahydrofolate <=> 5,10-Methylenetetrahydrofolate. 5,10-Methylenetetrahydrofolate + NADP+ <=> 5,10-Methenyltetrahydrofolate + NADPH (R01220, EC 1.5.1.5). Catalysed by methylenetetrahydrofolate dehydrogenase (NADP+) / methenyltetrahydrofolate cyclohydrolase: G9C01_02480.
5,10-Methylenetetrahydrofolate <=> 5-Methyltetrahydrofolate. 5-Methyltetrahydrofolate + NAD+ <=> 5,10-Methylenetetrahydrofolate + NADH + H+ (R07168, EC 1.5.1.54). Catalysed by methylenetetrahydrofolate reductase (NADH): metF (G9C01_02495).
2-Oxo-3-hydroxy-4-phosphobutanoate <=> O-Phospho-4-hydroxy-L-threonine. O-Phospho-4-hydroxy-L-threonine + 2-Oxoglutarate <=> 2-Oxo-3-hydroxy-4-phosphobutanoate + L-Glutamate (R05085, EC 2.6.1.52). Catalysed by phosphoserine aminotransferase: serC.
3-Amino-2-oxopropyl phosphate <=> Pyridoxine phosphate. 3-Amino-2-oxopropyl phosphate + 1-Deoxy-D-xylulose 5-phosphate <=> Pyridoxine phosphate + Orthophosphate + 2 H2O (R05838, EC 2.6.99.2). Catalysed by pyridoxine 5-phosphate synthase: G9C01_00390.
Pyridoxine phosphate <=> Pyridoxal phosphate. Pyridoxine phosphate + Oxygen <=> Hydrogen peroxide + Pyridoxal phosphate (R00278, EC 1.4.3.5). Catalysed by pyridoxamine 5'-phosphate oxidase: pdxH (G9C01_00560).
(R)-5-Diphosphomevalonate <=> Isopentenyl diphosphate. ATP + (R)-5-Diphosphomevalonate <=> ADP + Orthophosphate + Isopentenyl diphosphate + CO2 (R01121, EC 4.1.1.33). Catalysed by diphosphomevalonate decarboxylase: G9C01_02055.
IMP <=> Inosine. IMP + H2O <=> Inosine + Orthophosphate (R01126, EC 3.1.3.5). Catalysed by 5'/3'-nucleotidase: surE.
AMP <=> Adenosine. AMP + H2O <=> Adenosine + Orthophosphate (R00183, EC 3.1.3.5). Catalysed by 5'/3'-nucleotidase: surE.
Inosine <=> Hypoxanthine. Inosine + Orthophosphate <=> Hypoxanthine + alpha-D-Ribose 1-phosphate (R01863, EC 2.4.2.1). Catalysed by purine-nucleoside phosphorylase: G9C01_02150.
Thiamine <=> Thiamin diphosphate. ATP + Thiamine <=> AMP + Thiamin diphosphate (R00619, EC 2.7.6.2). Catalysed by thiamine pyrophosphokinase: G9C01_00270.
L-Glutamine <=> Carbamoyl phosphate. 2 ATP + L-Glutamine + HCO3- + H2O <=> 2 ADP + Orthophosphate + L-Glutamate + Carbamoyl phosphate (R00575, EC 6.3.5.5). Catalysed by carbamoyl-phosphate synthase large subunit: carB (G9C01_01855); carbamoyl-phosphate synthase small subunit: carA (G9C01_01850).
(S)-Dihydroorotate <=> Orotate. (S)-Dihydroorotate + Fumarate <=> Orotate + Succinate (R01867, EC 1.3.98.1). Catalysed by dihydroorotate dehydrogenase (fumarate): G9C01_02840.
Orotate + 5-Phospho-alpha-D-ribose 1-diphosphate <=> Orotidine 5'-phosphate. Orotidine 5'-phosphate + Diphosphate <=> Orotate + 5-Phospho-alpha-D-ribose 1-diphosphate (R01870, EC 2.4.2.10). Catalysed by uridine monophosphate synthetase: pyrE (G9C01_02835).
Orotidine 5'-phosphate <=> UMP. Orotidine 5'-phosphate <=> UMP + CO2 (R00965, EC 4.1.1.23). Catalysed by uridine monophosphate synthetase: pyrE.
ADP-glucose <=> Amylose. ADP-glucose + Amylose <=> ADP + Amylose (R02421, EC 2.4.1.21). Catalysed by starch synthase: G9C01_01710.
L-Threonine <=> 2-Oxobutanoate. L-Threonine <=> 2-Oxobutanoate + Ammonia (R00996, EC 4.3.1.19). Catalysed by threonine dehydratase: ilvA (G9C01_03040).
L-Cystathionine <=> L-Cysteine. L-Cystathionine + H2O <=> L-Cysteine + Ammonia + 2-Oxobutanoate (R01001, EC 4.4.1.1). Catalysed by cystathionine gamma-lyase / homocysteine desulfhydrase: G9C01_00035.
7,8-Dihydroneopterin 3'-triphosphate <=> 6-Pyruvoyltetrahydropterin. 7,8-Dihydroneopterin 3'-triphosphate <=> 6-Pyruvoyltetrahydropterin + Triphosphate (R04286, EC 4.2.3.12). Catalysed by 6-pyruvoyltetrahydropterin/6-carboxytetrahydropterin synthase: G9C01_01250.
(2R)-3-Sulfolactate <=> 3-Sulfopyruvate. (2R)-3-Sulfolactate + NAD+ <=> 3-Sulfopyruvate + NADH + H+ (R07136, EC 1.1.1.37). Catalysed by malate dehydrogenase: mdh.
N-Acetylornithine <=> L-Ornithine. N-Acetylornithine + H2O <=> Acetate + L-Ornithine (R00669, EC 3.5.1.16). Catalysed by acetylornithine deacetylase: G9C01_01870.
L-Serine <=> Pyruvate. L-Serine <=> Pyruvate + Ammonia (R00220, EC 4.3.1.19). Catalysed by threonine dehydratase: ilvA.
D-Glucose 1-phosphate <=> dTDP-glucose. dTTP + D-Glucose 1-phosphate <=> Diphosphate + dTDP-glucose (R02328, EC 2.7.7.24). Catalysed by glucose-1-phosphate thymidylyltransferase: G9C01_00210.
L-Arginine <=> Agmatine. L-Arginine <=> Agmatine + CO2 (R00566, EC 4.1.1.19). Catalysed by arginine decarboxylase: G9C01_00610.
3-Deoxy-D-manno-octulosonate 8-phosphate <=> 3-Deoxy-D-manno-octulosonate. 3-Deoxy-D-manno-octulosonate 8-phosphate + H2O <=> 3-Deoxy-D-manno-octulosonate + Orthophosphate (R03350, EC 3.1.3.45). Catalysed by 3-deoxy-D-manno-octulosonate 8-phosphate phosphatase (KDO 8-P phosphatase): G9C01_01310.
(S)-Malate <=> Pyruvate + CO2. (S)-Malate + NADP+ <=> Pyruvate + CO2 + NADPH + H+ (R00216, EC 1.1.1.40). Catalysed by malate dehydrogenase (oxaloacetate-decarboxylating)(NADP+): G9C01_02320.
Sulfite <=> Hydrogen sulfide. Hydrogen sulfide + 3 NADP+ + 3 H2O <=> Sulfite + 3 NADPH + 3 H+ (R00858, EC 1.8.1.2). Catalysed by sulfite reductase (NADPH) flavoprotein alpha-component: G9C01_01680.
1-Acyl-sn-glycerol 3-phosphate <=> Phosphatidate. Phosphatidate + CoA <=> 1-Acyl-sn-glycerol 3-phosphate + Acyl-CoA (R02241, EC 2.3.1.51). Catalysed by 1-acyl-sn-glycerol-3-phosphate acyltransferase: G9C01_02810.
Succinate semialdehyde <=> Succinate. Succinate semialdehyde + NAD+ + H2O <=> Succinate + NADH + H+ (R00713, EC 1.2.1.16). Catalysed by succinate-semialdehyde dehydrogenase / glutarate-semialdehyde dehydrogenase: G9C01_00885.
Succinate semialdehyde <=> Succinate. Succinate semialdehyde + NADP+ + H2O <=> Succinate + NADPH + H+ (R00714, EC 1.2.1.16, 1.2.1.79). Catalysed by succinate-semialdehyde dehydrogenase / glutarate-semialdehyde dehydrogenase: G9C01_00885.
L-Arogenate <=> L-Phenylalanine. L-Arogenate <=> L-Phenylalanine + H2O + CO2 (R00691, EC 4.2.1.51). Catalysed by prephenate dehydratase: G9C01_01975.
D-Ribose 5-phosphate <=> 5-Phospho-alpha-D-ribose 1-diphosphate. ATP + D-Ribose 5-phosphate <=> AMP + 5-Phospho-alpha-D-ribose 1-diphosphate (R01049, EC 2.7.6.1). Catalysed by ribose-phosphate pyrophosphokinase: G9C01_02755.
2-Oxoadipate <=> Glutaryl-CoA. 2-Oxoadipate + CoA + NAD+ <=> Glutaryl-CoA + CO2 + NADH + H+ (R01933, EC 1.2.1.-). Catalysed by dihydrolipoyl dehydrogenase: lpdA; 2-oxoglutarate dehydrogenase E2 component (dihydrolipoamide succinyltransferase): odhB, G9C01_00360.
Malonyl-[acyl-carrier protein] + Hexadecanoyl-[acp] <=> 3-Oxostearoyl-[acp]. Hexadecanoyl-[acp] + Malonyl-[acyl-carrier protein] <=> 3-Oxostearoyl-[acp] + Acyl-carrier protein + CO2 (R07762, EC 2.3.1.179). Catalysed by 3-oxoacyl-[acyl-carrier-protein] synthase II: fabF.
3-Oxostearoyl-[acp] <=> (3R)-3-Hydroxyoctadecanoyl-[acyl-carrier protein]. 3-Oxostearoyl-[acp] + NADPH + H+ <=> (3R)-3-Hydroxyoctadecanoyl-[acyl-carrier protein] + NADP+ (R07763, EC 1.1.1.100). Catalysed by 3-oxoacyl-[acyl-carrier protein] reductase: fabG.
(2E)-Octadecenoyl-[acp] <=> Octadecanoyl-[acyl-carrier protein]. (2E)-Octadecenoyl-[acp] + NADH + H+ <=> Octadecanoyl-[acyl-carrier protein] + NAD+ (R07765, EC 1.3.1.9). Catalysed by enoyl-[acyl-carrier protein] reductase I: G9C01_02000.
CoA <=> Acyl-carrier protein. CoA + Apo-[acyl-carrier protein] <=> Adenosine 3',5'-bisphosphate + Acyl-carrier protein (R01625, EC 2.7.8.-). Catalysed by 4'-phosphopantetheinyl transferase: G9C01_02160.
L-Glutamate <=> L-Glutamine. L-Glutamine + H2O <=> L-Glutamate + Ammonia (R00256, EC 6.3.5.5). Catalysed by carbamoyl-phosphate synthase large subunit: carB; carbamoyl-phosphate synthase small subunit: carA.
L-Glutamate <=> D-Glutamate (R00260, EC 5.1.1.3). Catalysed by glutamate racemase: murI (G9C01_02315).
2-Oxoglutarate <=> L-Glutamate. L-Glutamate + NAD+ + H2O <=> 2-Oxoglutarate + Ammonia + NADH + H+ (R00243, EC 1.4.1.3). Catalysed by glutamate dehydrogenase (NAD(P)+): G9C01_00910.
(4R)-4-Hydroxy-2-oxoglutarate <=> L-erythro-4-Hydroxyglutamate. L-erythro-4-Hydroxyglutamate + 2-Oxoglutarate <=> (4R)-4-Hydroxy-2-oxoglutarate + L-Glutamate (R05052, EC 2.6.1.1). Catalysed by aspartate aminotransferase: G9C01_02045.
alpha-D-Ribose 1,2-cyclic phosphate 5-phosphate <=> D-Ribose 1,5-bisphosphate. alpha-D-Ribose 1,2-cyclic phosphate 5-phosphate + H2O <=> D-Ribose 1,5-bisphosphate (R10205, EC 3.1.4.55). Catalysed by phosphoribosyl 1,2-cyclic phosphate phosphodiesterase: G9C01_00190.
Pyruvate <=> Acetyl-CoA. Pyruvate + CoA + NAD+ <=> Acetyl-CoA + CO2 + NADH + H+ (R00209, EC 1.2.1.104). Catalysed by pyruvate dehydrogenase E1 component subunit alpha: pdhA (G9C01_00800); pyruvate dehydrogenase E1 component subunit beta: G9C01_02500; dihydrolipoyl dehydrogenase: lpdA; pyruvate dehydrogenase E2 component (dihydrolipoyllysine-residue acetyltransferase): G9C01_00795.
Pyruvate <=> L-Cysteine. L-Cysteine + H2O <=> Hydrogen sulfide + Pyruvate + Ammonia (R00782, EC 4.4.1.1). Catalysed by cystathionine gamma-lyase / homocysteine desulfhydrase: G9C01_00035.
L-Cystine <=> Thiocysteine. L-Cystine + H2O <=> Pyruvate + Ammonia + Thiocysteine (R02408, EC 4.4.1.1). Catalysed by cystathionine gamma-lyase / homocysteine desulfhydrase: G9C01_00035.
L-Cysteate <=> 3-Sulfopyruvate. L-Cysteate + 2-Oxoglutarate <=> 3-Sulfopyruvate + L-Glutamate (R02433, EC 2.6.1.1). Catalysed by aspartate aminotransferase: G9C01_02045.
D-Alanine <=> D-Alanyl-D-alanine. ATP + 2 D-Alanine <=> ADP + Orthophosphate + D-Alanyl-D-alanine (R01150, EC 6.3.2.4). Catalysed by D-alanine-D-alanine ligase: G9C01_00935.
3-Sulfinylpyruvate <=> 3-Sulfino-L-alanine. 3-Sulfino-L-alanine + 2-Oxoglutarate <=> 3-Sulfinylpyruvate + L-Glutamate (R02619, EC 2.6.1.1). Catalysed by aspartate aminotransferase: G9C01_02045.
L-Cysteine + [Enzyme]-cysteine <=> [Enzyme]-S-sulfanylcysteine. [Enzyme]-cysteine + L-Cysteine <=> [Enzyme]-S-sulfanylcysteine + L-Alanine (R07460, EC 2.8.1.7). Catalysed by cysteine desulfurase: G9C01_01055.
Mercaptopyruvate <=> L-Cysteine. L-Cysteine + 2-Oxoglutarate <=> Mercaptopyruvate + Glutamate (R00896, EC 2.6.1.1). Catalysed by aspartate aminotransferase: G9C01_02045.
2-Oxoglutarate <=> Succinyl-CoA. 2-Oxoglutarate + CoA + NAD+ <=> Succinyl-CoA + CO2 + NADH + H+ (R08549, EC 1.2.1.105). Catalysed by 2-oxoglutarate dehydrogenase E1 component: G9C01_00165; dihydrolipoyl dehydrogenase: lpdA; 2-oxoglutarate dehydrogenase E2 component (dihydrolipoamide succinyltransferase): odhB, G9C01_00360.
Itaconate <=> Itaconyl-CoA. ATP + Itaconate + CoA <=> ADP + Orthophosphate + Itaconyl-CoA (R02404, EC 6.2.1.5). Catalysed by succinyl-CoA synthetase alpha subunit: sucD; succinyl-CoA synthetase beta subunit: sucC.
Xanthosine 5'-phosphate <=> Xanthosine. Xanthosine 5'-phosphate + H2O <=> Xanthosine + Orthophosphate (R02719, EC 3.1.3.5). Catalysed by 5'/3'-nucleotidase: surE.
Xanthosine <=> Xanthine. Xanthosine + Orthophosphate <=> Xanthine + alpha-D-Ribose 1-phosphate (R02297, EC 2.4.2.1). Catalysed by purine-nucleoside phosphorylase: G9C01_02150.
Deoxyguanosine <=> dGMP. dGMP + H2O <=> Deoxyguanosine + Orthophosphate (R01968, EC 3.1.3.5). Catalysed by 5'/3'-nucleotidase: surE.
Deoxyguanosine <=> Guanine. Deoxyguanosine + Orthophosphate <=> Guanine + 2-Deoxy-D-ribose 1-phosphate (R01969, EC 2.4.2.1). Catalysed by purine-nucleoside phosphorylase: G9C01_02150.
Dihydrofolate <=> Folate. Dihydrofolate + NAD+ <=> Folate + NADH + H+ (R02235, EC 1.5.1.3). Catalysed by dihydrofolate reductase: G9C01_02515.
Folate <=> Tetrahydrofolate. Tetrahydrofolate + 2 NAD+ <=> Folate + 2 NADH + 2 H+ (R00937, EC 1.5.1.3). Catalysed by dihydrofolate reductase: G9C01_02515.
Folinic acid <=> 5,10-Methenyltetrahydrofolate. ATP + Folinic acid + H+ <=> ADP + Orthophosphate + 5,10-Methenyltetrahydrofolate (R02301, EC 6.3.3.2). Catalysed by 5-formyltetrahydrofolate cyclo-ligase: G9C01_00955.
Tetrahydrofolate <=> 10-Formyltetrahydrofolate. L-Methionyl-tRNA + 10-Formyltetrahydrofolate <=> Tetrahydrofolate + N-Formylmethionyl-tRNA (R03940, EC 2.1.2.9). Catalysed by methionyl-tRNA formyltransferase: G9C01_00570.
Tetrahydrofolate <=> 5,10-Methenyltetrahydrofolate. 5'-Phosphoribosylglycinamide + 5,10-Methenyltetrahydrofolate + H2O <=> 5'-Phosphoribosyl-N-formylglycinamide + Tetrahydrofolate (R04326, EC 2.1.2.2). Catalysed by phosphoribosylglycinamide formyltransferase 1: G9C01_02675.
Folate <=> Tetrahydrofolate. Tetrahydrofolate + 2 NADP+ <=> Folate + 2 NADPH + 2 H+ (R00940, EC 1.5.1.3). Catalysed by dihydrofolate reductase: G9C01_02515.
Dihydrofolate <=> Folate. Dihydrofolate + NADP+ <=> Folate + NADPH + H+ (R02236, EC 1.5.1.3). Catalysed by dihydrofolate reductase: G9C01_02515.
Adenosine <=> Adenine. Adenosine + Orthophosphate <=> Adenine + alpha-D-Ribose 1-phosphate (R01561, EC 2.4.2.1). Catalysed by purine-nucleoside phosphorylase: G9C01_02150.
dADP <=> dAMP. ATP + dAMP <=> ADP + dADP (R01547, EC 2.7.4.3). Catalysed by adenylate kinase: G9C01_01380.
dAMP <=> Deoxyadenosine. dAMP + H2O <=> Deoxyadenosine + Orthophosphate (R02088, EC 3.1.3.5). Catalysed by 5'/3'-nucleotidase: surE.
Deoxyadenosine <=> Adenine. Deoxyadenosine + Orthophosphate <=> Adenine + 2-Deoxy-D-ribose 1-phosphate (R02557, EC 2.4.2.1). Catalysed by purine-nucleoside phosphorylase: G9C01_02150.
Hypoxanthine <=> Deoxyinosine. Deoxyinosine + Orthophosphate <=> Hypoxanthine + 2-Deoxy-D-ribose 1-phosphate (R02748, EC 2.4.2.1). Catalysed by purine-nucleoside phosphorylase: G9C01_02150.
Dimethylallyl diphosphate <=> tRNA containing 6-isopentenyladenosine. Dimethylallyl diphosphate + tRNA adenine <=> Diphosphate + tRNA containing 6-isopentenyladenosine (R01122, EC 2.5.1.75). Catalysed by tRNA dimethylallyltransferase: miaA (G9C01_01225).
D-Fructose 1-phosphate <=> Glycerone phosphate. D-Fructose 1-phosphate <=> Glycerone phosphate + D-Glyceraldehyde (R02568, EC 4.1.2.13). Catalysed by fructose-bisphosphate aldolase, class II: fbaA.
CMP <=> Cytidine. CMP + H2O <=> Cytidine + Orthophosphate (R00511, EC 3.1.3.5). Catalysed by 5'/3'-nucleotidase: surE.
Uracil <=> Cytosine. Cytosine + H2O <=> Uracil + Ammonia (R00974, EC 3.5.4.1). Catalysed by cytosine/creatinine deaminase: G9C01_02035.
CDP <=> CMP. ATP + CMP <=> ADP + CDP (R00512, EC 2.7.4.25). Catalysed by CMP/dCMP kinase: G9C01_00600.
UMP <=> Uridine. UMP + H2O <=> Uridine + Orthophosphate (R00963, EC 3.1.3.5). Catalysed by 5'/3'-nucleotidase: surE.
Thiamin diphosphate <=> Thiamin triphosphate. Thiamin diphosphate + ADP <=> Thiamin triphosphate + AMP (R11319, EC 2.7.4.3). Catalysed by adenylate kinase: G9C01_01380.
2-Polyprenyl-6-methoxy-1,4-benzoquinone <=> 2-Polyprenyl-3-methyl-6-methoxy-1,4-benzoquinone. 2-Polyprenyl-6-methoxy-1,4-benzoquinone + S-Adenosyl-L-methionine <=> 2-Polyprenyl-3-methyl-6-methoxy-1,4-benzoquinone + S-Adenosyl-L-homocysteine (R08774). Catalysed by demethylmenaquinone methyltransferase / 2-methoxy-6-polyprenyl-1,4-benzoquinol methylase: ubiE.
L-Homocysteine <=> Hydrogen sulfide. L-Homocysteine + H2O <=> Hydrogen sulfide + Ammonia + 2-Oxobutanoate (R01283, EC 4.4.1.2). Catalysed by cystathionine gamma-lyase / homocysteine desulfhydrase: G9C01_00035.
meso-2,6-Diaminoheptanedioate <=> UDP-N-acetylmuramoyl-L-alanyl-gamma-D-glutamyl-meso-2,6-diaminopimelate. ATP + UDP-N-acetylmuramoyl-L-alanyl-D-glutamate + meso-2,6-Diaminoheptanedioate <=> ADP + Orthophosphate + UDP-N-acetylmuramoyl-L-alanyl-gamma-D-glutamyl-meso-2,6-diaminopimelate (R02788, EC 6.3.2.13). Catalysed by UDP-N-acetylmuramoyl-L-alanyl-D-glutamate--2,6-diaminopimelate ligase: G9C01_02215.
UDP-N-acetylmuramoyl-L-alanyl-gamma-D-glutamyl-meso-2,6-diaminopimelate <=> UDP-N-acetylmuramoyl-L-alanyl-D-glutamyl-6-carboxy-L-lysyl-D-alanyl-D-alanine. ATP + UDP-N-acetylmuramoyl-L-alanyl-gamma-D-glutamyl-meso-2,6-diaminopimelate + D-Alanyl-D-alanine <=> ADP + Orthophosphate + UDP-N-acetylmuramoyl-L-alanyl-D-glutamyl-6-carboxy-L-lysyl-D-alanyl-D-alanine (R04617, EC 6.3.2.10). Catalysed by UDP-N-acetylmuramoyl-tripeptide--D-alanyl-D-alanine ligase: murF (G9C01_00805).
UDP-N-acetylmuramoyl-L-alanyl-D-glutamyl-6-carboxy-L-lysyl-D-alanyl-D-alanine <=> Undecaprenyl-diphospho-N-acetylmuramoyl-L-alanyl-D-glutamyl-meso-2,6-diaminopimeloyl-D-alanyl-D-alanine. UDP-N-acetylmuramoyl-L-alanyl-D-glutamyl-6-carboxy-L-lysyl-D-alanyl-D-alanine + di-trans,poly-cis-Undecaprenyl phosphate <=> UMP + Undecaprenyl-diphospho-N-acetylmuramoyl-L-alanyl-D-glutamyl-meso-2,6-diaminopimeloyl-D-alanyl-D-alanine (R05630, EC 2.7.8.13). Catalysed by phospho-N-acetylmuramoyl-pentapeptide-transferase: G9C01_02210.
Undecaprenyl-diphospho-N-acetylmuramoyl-L-alanyl-D-glutamyl-meso-2,6-diaminopimeloyl-D-alanyl-D-alanine <=> Undecaprenyl-diphospho-N-acetylmuramoyl-(N-acetylglucosamine)-L-alanyl-D-glutamyl-meso-2,6-diaminopimeloyl-D-alanyl-D-alanine. Undecaprenyl-diphospho-N-acetylmuramoyl-L-alanyl-D-glutamyl-meso-2,6-diaminopimeloyl-D-alanyl-D-alanine + UDP-N-acetyl-alpha-D-glucosamine <=> Undecaprenyl-diphospho-N-acetylmuramoyl-(N-acetylglucosamine)-L-alanyl-D-glutamyl-meso-2,6-diaminopimeloyl-D-alanyl-D-alanine + UDP (R05032, EC 2.4.1.227). Catalysed by UDP-N-acetylglucosamine--N-acetylmuramyl-(pentapeptide) pyrophosphoryl-undecaprenol N-acetylglucosamine transferase: murG (G9C01_02195).
Nicotinate D-ribonucleotide <=> Nicotinate. Nicotinate D-ribonucleotide + Diphosphate + ADP + Orthophosphate <=> Nicotinate + 5-Phospho-alpha-D-ribose 1-diphosphate + ATP + H2O + H+ (R01724, EC 6.3.4.21). Catalysed by nicotinate phosphoribosyltransferase: pncB (G9C01_01345).
Nicotinate D-ribonucleotide <=> Nicotinate D-ribonucleoside. Nicotinate D-ribonucleotide + H2O <=> Nicotinate D-ribonucleoside + Orthophosphate (R03346, EC 3.1.3.5). Catalysed by 5'/3'-nucleotidase: surE.
Nicotinate D-ribonucleoside <=> Nicotinate. Nicotinate D-ribonucleoside + Orthophosphate <=> Nicotinate + alpha-D-Ribose 1-phosphate + H+ (R02295, EC 2.4.2.1). Catalysed by purine-nucleoside phosphorylase: G9C01_02150.
NAD+ <=> NADP+. ATP + NAD+ <=> ADP + NADP+ (R00104, EC 2.7.1.23). Catalysed by NAD+ kinase: G9C01_00735.
dGDP <=> dGMP. ATP + dGMP <=> ADP + dGDP (R02090, EC 2.7.4.8). Catalysed by guanylate kinase: gmk.
dCDP <=> dCMP. ATP + dCMP <=> ADP + dCDP (R01665, EC 2.7.4.25). Catalysed by CMP/dCMP kinase: G9C01_00600.
Indole <=> L-Tryptophan. L-Serine + Indole <=> L-Tryptophan + H2O (R00674, EC 4.2.1.20). Catalysed by tryptophan synthase alpha chain: G9C01_02400; tryptophan synthase beta chain: trpB.
Pyridoxal phosphate <=> Pyridoxamine phosphate. Pyridoxamine phosphate + H2O + Oxygen <=> Pyridoxal phosphate + Ammonia + Hydrogen peroxide (R00277, EC 1.4.3.5). Catalysed by pyridoxamine 5'-phosphate oxidase: pdxH.
O-Phospho-L-serine <=> L-Cysteine. O-Phospho-L-serine + Hydrogen sulfide <=> L-Cysteine + Orthophosphate (R07274, EC 2.5.1.47). Catalysed by cysteine synthase: cysK.
Thymidine <=> dTMP. dTMP + H2O <=> Thymidine + Orthophosphate (R01569, EC 3.1.3.5). Catalysed by 5'/3'-nucleotidase: surE.
Biotin <=> Biotinyl-5'-AMP. ATP + Biotin <=> Diphosphate + Biotinyl-5'-AMP (R01074, EC 6.3.4.15). Catalysed by BirA family transcriptional regulator, biotin operon repressor / biotin---[acetyl-CoA-carboxylase] ligase: G9C01_01410.
Biotinyl-5'-AMP <=> Holo-[carboxylase]. Biotinyl-5'-AMP + Apo-[carboxylase] <=> AMP + Holo-[carboxylase] (R05145, EC 6.3.4.15). Catalysed by BirA family transcriptional regulator, biotin operon repressor / biotin---[acetyl-CoA-carboxylase] ligase: G9C01_01410.
Urea <=> HCO3-. Urea + 2 H2O <=> HCO3- + 2 Ammonia (R13420, EC 3.5.1.5). Catalysed by urease subunit alpha: ureC (G9C01_02785); urease subunit gamma/beta: G9C01_02780.
Tetrahydrobiopterin <=> 7,8-Dihydrobiopterin. Tetrahydrobiopterin + NADP+ <=> 7,8-Dihydrobiopterin + NADPH + H+ (R11765, EC 1.5.1.3). Catalysed by dihydrofolate reductase: G9C01_02515.
N1-(3-Aminopropyl)agmatine <=> Spermidine. N1-(3-Aminopropyl)agmatine + H2O <=> Spermidine + Urea (R10347, EC 3.5.3.24). Catalysed by N1-aminopropylagmatine ureohydrolase: speB (G9C01_00605).
Creatinine <=> N-Methylhydantoin. Creatinine + H2O <=> N-Methylhydantoin + Ammonia (R02922, EC 3.5.4.21). Catalysed by cytosine/creatinine deaminase: G9C01_02035.
3'-Phosphoadenylyl sulfate <=> Adenylyl sulfate. 3'-Phosphoadenylyl sulfate + H2O <=> Adenylyl sulfate + Orthophosphate (R00508, EC 3.1.3.7). Catalysed by bifunctional oligoribonuclease and PAP phosphatase NrnA: G9C01_02620.
sn-Glycerol 3-phosphate <=> Glycerol. ATP + Glycerol <=> ADP + sn-Glycerol 3-phosphate (R00847, EC 2.7.1.30). Catalysed by glycerol kinase: glpK (G9C01_02565).
sn-Glycerol 3-phosphate <=> Glycerone phosphate. sn-Glycerol 3-phosphate + FAD <=> Glycerone phosphate + FADH2 (R00848, EC 1.1.5.3). Catalysed by glycerol-3-phosphate dehydrogenase: G9C01_02560.
ITP <=> IDP. ATP + IDP <=> ADP + ITP (R00722, EC 2.7.4.6). Catalysed by nucleoside-diphosphate kinase: ndk.
Acyl-[acyl-carrier protein] <=> trans-2,3-Dehydroacyl-[acyl-carrier protein]. Acyl-[acyl-carrier protein] + NADP+ <=> trans-2,3-Dehydroacyl-[acyl-carrier protein] + NADPH + H+ (R01404, EC 1.3.1.10). Catalysed by enoyl-[acyl-carrier protein] reductase I: G9C01_02000.
5-Methylcytosine <=> Thymine. 5-Methylcytosine + H2O <=> Thymine + Ammonia (R01411, EC 3.5.4.1). Catalysed by cytosine/creatinine deaminase: G9C01_02035.
Deoxycytidine <=> dCMP. dCMP + H2O <=> Deoxycytidine + Orthophosphate (R01664, EC 3.1.3.5). Catalysed by 5'/3'-nucleotidase: surE.
Pyridoxal <=> Pyridoxamine. Pyridoxamine + H2O + Oxygen <=> Pyridoxal + Ammonia + Hydrogen peroxide (R01710, EC 1.4.3.5). Catalysed by pyridoxamine 5'-phosphate oxidase: pdxH.
Pyridoxal <=> Pyridoxine. Pyridoxine + Oxygen <=> Pyridoxal + Hydrogen peroxide (R01711, EC 1.4.3.5). Catalysed by pyridoxamine 5'-phosphate oxidase: pdxH.
Nicotinamide-beta-riboside <=> Nicotinamide. Nicotinamide-beta-riboside + Orthophosphate <=> Nicotinamide + alpha-D-Ribose 1-phosphate (R02294, EC 2.4.2.1). Catalysed by purine-nucleoside phosphorylase: G9C01_02150.
Nicotinamide-beta-riboside <=> Nicotinamide D-ribonucleotide. Nicotinamide D-ribonucleotide + H2O <=> Nicotinamide-beta-riboside + Orthophosphate (R02323, EC 3.1.3.5). Catalysed by 5'/3'-nucleotidase: surE.
Deoxyuridine <=> dUMP. dUMP + H2O <=> Deoxyuridine + Orthophosphate (R02102, EC 3.1.3.5). Catalysed by 5'/3'-nucleotidase: surE.
Deoxyuridine <=> Uracil. Deoxyuridine + Orthophosphate <=> Uracil + 2-Deoxy-D-ribose 1-phosphate (R02484, EC 2.4.2.1). Catalysed by purine-nucleoside phosphorylase: G9C01_02150.
3-Oxoacyl-[acyl-carrier protein] <=> (3R)-3-Hydroxyacyl-[acyl-carrier protein]. (3R)-3-Hydroxyacyl-[acyl-carrier protein] + NADP+ <=> 3-Oxoacyl-[acyl-carrier protein] + NADPH + H+ (R02767, EC 1.1.1.100). Catalysed by 3-oxoacyl-[acyl-carrier protein] reductase: fabG.
(3R)-3-Hydroxyacyl-[acyl-carrier protein] <=> trans-2,3-Dehydroacyl-[acyl-carrier protein]. (3R)-3-Hydroxyacyl-[acyl-carrier protein] <=> trans-2,3-Dehydroacyl-[acyl-carrier protein] + H2O (R10208, EC 4.2.1.59). Catalysed by UDP-3-O-[3-hydroxymyristoyl] N-acetylglucosamine deacetylase / 3-hydroxyacyl-[acyl-carrier-protein] dehydratase: G9C01_00495.
UDP-N-acetylmuramoyl-L-alanyl-gamma-D-glutamyl-L-lysine <=> UDPMurNAc(oyl-L-Ala-D-gamma-Glu-L-Lys-D-Ala-D-Ala). ATP + UDP-N-acetylmuramoyl-L-alanyl-gamma-D-glutamyl-L-lysine + D-Alanyl-D-alanine <=> ADP + Orthophosphate + UDPMurNAc(oyl-L-Ala-D-gamma-Glu-L-Lys-D-Ala-D-Ala) (R04573, EC 6.3.2.10). Catalysed by UDP-N-acetylmuramoyl-tripeptide--D-alanyl-D-alanine ligase: murF.
UDPMurNAc(oyl-L-Ala-D-gamma-Glu-L-Lys-D-Ala-D-Ala) <=> MurAc(oyl-L-Ala-D-gamma-Glu-L-Lys-D-Ala-D-Ala)-diphospho-undecaprenol. UDPMurNAc(oyl-L-Ala-D-gamma-Glu-L-Lys-D-Ala-D-Ala) + di-trans,poly-cis-Undecaprenyl phosphate <=> UMP + MurAc(oyl-L-Ala-D-gamma-Glu-L-Lys-D-Ala-D-Ala)-diphospho-undecaprenol (R05629, EC 2.7.8.13). Catalysed by phospho-N-acetylmuramoyl-pentapeptide-transferase: G9C01_02210.
MurAc(oyl-L-Ala-D-gamma-Glu-L-Lys-D-Ala-D-Ala)-diphospho-undecaprenol <=> Undecaprenyl-diphospho-N-acetylmuramoyl-(N-acetylglucosamine)-L-alanyl-gamma-D-glutamyl-L-lysyl-D-alanyl-D-alanine. MurAc(oyl-L-Ala-D-gamma-Glu-L-Lys-D-Ala-D-Ala)-diphospho-undecaprenol + UDP-N-acetyl-alpha-D-glucosamine <=> Undecaprenyl-diphospho-N-acetylmuramoyl-(N-acetylglucosamine)-L-alanyl-gamma-D-glutamyl-L-lysyl-D-alanyl-D-alanine + UDP (R05662, EC 2.4.1.227). Catalysed by UDP-N-acetylglucosamine--N-acetylmuramyl-(pentapeptide) pyrophosphoryl-undecaprenol N-acetylglucosamine transferase: murG.
Pantetheine <=> Pantetheine 4'-phosphate. ATP + Pantetheine <=> ADP + Pantetheine 4'-phosphate (R02971, EC 2.7.1.33). Catalysed by type III pantothenate kinase: G9C01_00965.
UDP-N-acetylmuramoyl-L-alanine <=> UDP-N-acetylmuramate. ATP + UDP-N-acetylmuramate + L-Alanine <=> ADP + Orthophosphate + UDP-N-acetylmuramoyl-L-alanine (R03193, EC 6.3.2.8). Catalysed by UDP-N-acetylmuramate--alanine ligase: G9C01_02190.
3'-AMP <=> Adenosine. 3'-AMP + H2O <=> Adenosine + Orthophosphate (R01562, EC 3.1.3.6). Catalysed by 5'/3'-nucleotidase: surE.
3'-UMP <=> Uridine. 3'-UMP + H2O <=> Uridine + Orthophosphate (R01877, EC 3.1.3.6). Catalysed by 5'/3'-nucleotidase: surE.
Carbamate <=> Carbamoyl phosphate. ATP + Carbamate <=> ADP + Carbamoyl phosphate (R01395, EC 6.3.5.5). Catalysed by carbamoyl-phosphate synthase large subunit: carB; carbamoyl-phosphate synthase small subunit: carA.
D-Allose 6-phosphate <=> D-Allulose 6-phosphate (R09030, EC 5.3.1.6). Catalysed by ribose 5-phosphate isomerase B: G9C01_01745.
L-Selenocysteine <=> L-Alanine + Hydrogen selenide. L-Selenocysteine + Reduced acceptor <=> Hydrogen selenide + L-Alanine + Acceptor (R03599, EC 4.4.1.16). Catalysed by cysteine desulfurase / selenocysteine lyase: sufS (G9C01_00440).
Glutaminyl-tRNA <=> L-Glutamine. ATP + L-Glutamine + tRNA(Gln) <=> AMP + Diphosphate + Glutaminyl-tRNA (R03652, EC 6.1.1.18). Catalysed by glutaminyl-tRNA synthetase: glnS (G9C01_01210).
3'-CMP <=> Cytidine. 3'-CMP + H2O <=> Cytidine + Orthophosphate (R02370, EC 3.1.3.6). Catalysed by 5'/3'-nucleotidase: surE.
Selenohomocysteine <=> L-Selenomethionine. Selenohomocysteine + 5-Methyltetrahydropteroyltri-L-glutamate <=> L-Selenomethionine + Tetrahydropteroyltri-L-glutamate (R09365, EC 2.1.1.14). Catalysed by 5-methyltetrahydropteroyltriglutamate--homocysteine methyltransferase: metE.
L-Selenomethionine <=> Selenomethionyl-tRNA(Met). ATP + L-Selenomethionine + tRNA(Met) <=> AMP + Diphosphate + Selenomethionyl-tRNA(Met) (R04773, EC 6.1.1.10). Catalysed by methionyl-tRNA synthetase: metG (G9C01_01915).
Guanosine 3'-phosphate <=> Guanosine. Guanosine 3'-phosphate + H2O <=> Guanosine + Orthophosphate (R02148, EC 3.1.3.6). Catalysed by 5'/3'-nucleotidase: surE.
(S)-2-Aminobutanoate <=> 2-Oxobutanoate. (S)-2-Aminobutanoate + 2-Oxoglutarate <=> 2-Oxobutanoate + L-Glutamate (R10991, EC 2.6.1.42). Catalysed by branched-chain amino acid aminotransferase: G9C01_02545.
Acyl-[acyl-carrier protein] + Malonyl-[acyl-carrier protein] <=> 3-Oxoacyl-[acyl-carrier protein] + CO2 + Acyl-carrier protein (R02768, EC 2.3.1.179). Catalysed by 3-oxoacyl-[acyl-carrier-protein] synthase II: fabF.

## Other genes on the map
atpB (G9C01_00030): (GenBank) F0F1 ATP synthase subunit [K02108]
atpF (G9C01_00020): (GenBank) F0F1 ATP synthase subunit [K02109]
atpE (G9C01_00025): (GenBank) ATP synthase F0 subunit [K02110]
G9C01_00010: F0F1 ATP synthase subunit alpha [K02111; EC 7.1.2.2, 7.2.2.1]
G9C01_00670: F0F1 ATP synthase subunit beta [K02112; EC 7.1.2.2, 7.2.2.1]
atpH (G9C01_00015): (GenBank) ATP synthase F1 subunit delta [K02113]
G9C01_00675: F0F1 ATP synthase subunit epsilon [K02114]
G9C01_02220: transpeptidase family protein [K03587; EC 3.4.16.4]
G9C01_01270: NAD(P)/FAD-dependent oxidoreductase [K03885; EC 1.6.5.9]
G9C01_01690: penicillin-binding protein [K05366; EC 2.4.99.28, 3.4.16.4]
mrdA (G9C01_00335): (GenBank) penicillin-binding protein 2 [K05515; EC 3.4.16.4]
ccoN (G9C01_02340): (GenBank) cytochrome-c oxidase, cbb3-type subunit I [K15862; EC 7.1.1.9]

## Modules complete in this genome
Lysine biosynthesis, DAP aminotransferase pathway, aspartate => lysine (M00527)
Cysteine biosynthesis, serine => cysteine (M00021)
Tryptophan biosynthesis, chorismate => tryptophan (M00023)
Histidine biosynthesis, PRPP => histidine (M00026)
Adenine ribonucleotide biosynthesis, IMP => ADP,ATP (M00049)
Guanine ribonucleotide biosynthesis, IMP => GDP,GTP (M00050)
Pyrimidine ribonucleotide biosynthesis, UMP => UDP/UTP,CDP/CTP (M00052)
Citrate cycle, first carbon oxidation, oxaloacetate => 2-oxoglutarate (M00010)
Citrate cycle, second carbon oxidation, 2-oxoglutarate => oxaloacetate (M00011)
Gluconeogenesis, oxaloacetate => fructose-6P (M00003)
PRPP biosynthesis, ribose-5P => PRPP (M00005)
Pentose phosphate pathway, non-oxidative phase, fructose-6P => ribose-5P (M00007)
Citrate cycle (TCA cycle, Krebs cycle) (M00009)
Threonine biosynthesis, aspartate => homoserine => threonine (M00018)
Glycine cleavage system (M00621)
Leucine biosynthesis, 2-oxoisovalerate => 2-oxoisocaproate (M00432)
Fatty acid biosynthesis, initiation (M00082)
Fatty acid biosynthesis, elongation (M00083)
Pyruvate oxidation, pyruvate => acetyl-CoA (M00307)
Phosphatidylethanolamine (PE) biosynthesis, PA => PS => PE (M00093)
Lipoic acid biosynthesis, plants and bacteria, octanoyl-ACP => dihydrolipoyl-E2/H (M00881)
